Fatty acid elongation in Pseudomonas stutzeri (strain ATCC 17588 / DSM 5190 / CCUG 11256 / JCM 5965 / LMG 11199 / NCIMB 11358 / Stanier 221)
Subsystem of Path2Models BMID000000140218, a genome-scale metabolic model of Pseudomonas stutzeri (strain ATCC 17588 / DSM 5190 / CCUG 11256 / JCM 5965 / LMG 11199 / NCIMB 11358 / Stanier 221). It holds 20 reactions and 15 genes.
The model assigns no subsystems; reactions are grouped by the KEGG pathway of their KEGG reaction, so a group may be only a fragment of its pathway. Arrows are two-way because the pipeline did not curate directions.

reaction | equation | compartment | EC | gene rule | PMID
butanoyl-CoA:acetyl-CoA C-butanoyltransferase | CoA + 3-oxohexanoyl-CoA <-> acetyl-CoA(4-) + butanoyl-CoA | intracellular | 2.3.1.155, 2.3.1.16, 2.3.1.9 | PSTAB_1811 or PSTAB_2403 or PSTAB_3259 | -
(S)-hydroxyhexanoyl-CoA:NAD+ oxidoreductase | H(+) + NADH(2-) + 3-oxohexanoyl-CoA <-> (S)-3-hydroxyhexanoyl-CoA + NAD(+) | intracellular | 1.1.1.211, 1.1.1.35 | PSTAB_0151 or PSTAB_1620 | -
(S)-Hydroxyhexanoyl-CoA hydro-lyase | H2O + trans-hex-2-enoyl-CoA <-> (S)-3-hydroxyhexanoyl-CoA | intracellular | 4.2.1.-, 4.2.1.17, 4.2.1.74 | PSTAB_1558 or PSTAB_1620 or PSTAB_1820 or PSTAB_2134 | -
(S)-hydroxyoctanoyl-CoA:NAD+ oxidoreductase | H(+) + NADH(2-) + 3-oxooctanoyl-CoA <-> (S)-3-hydroxyoctanoyl-CoA + NAD(+) | intracellular | 1.1.1.211, 1.1.1.35 | PSTAB_0151 or PSTAB_1620 | -
(S)-Hydroxyoctanoyl-CoA hydro-lyase | H2O + trans-oct-2-enoyl-CoA <-> (S)-3-hydroxyoctanoyl-CoA | intracellular | 4.2.1.17, 4.2.1.74 | PSTAB_1558 or PSTAB_1620 or PSTAB_1820 or PSTAB_2134 | -
(S)-hydroxydecanoyl-CoA:NAD+ oxidoreductase | H(+) + NADH(2-) + 3-oxodecanoyl-CoA <-> (S)-3-hydroxydecanoyl-CoA + NAD(+) | intracellular | 1.1.1.211, 1.1.1.35 | PSTAB_0151 or PSTAB_1620 | -
(S)-Hydroxydecanoyl-CoA hydro-lyase | H2O + trans-dec-2-enoyl-CoA <-> (S)-3-hydroxydecanoyl-CoA | intracellular | 4.2.1.17, 4.2.1.74 | PSTAB_1558 or PSTAB_1620 or PSTAB_1820 or PSTAB_2134 | -
(S)-3-hydroxydodecanoyl-CoA:NAD+ oxidoreductase | H(+) + NADH(2-) + 3-oxolauroyl-CoA <-> (S)-3-hydroxylauroyl-CoA + NAD(+) | intracellular | 1.1.1.211, 1.1.1.35 | PSTAB_0151 or PSTAB_1620 | -
(S)-3-Hydroxydodecanoyl-CoA hydro-lyase | H2O + trans-dodec-2-enoyl-CoA(4-) <-> (S)-3-hydroxylauroyl-CoA | intracellular | 4.2.1.17, 4.2.1.74 | PSTAB_1558 or PSTAB_1620 or PSTAB_1820 or PSTAB_2134 | -
(S)-3-Hydroxytetradecanoyl-CoA:NAD+ oxidoreductase | H(+) + NADH(2-) + 3-oxotetradecanoyl-CoA <-> (S)-3-hydroxytetradecanoyl-CoA + NAD(+) | intracellular | 1.1.1.211, 1.1.1.35 | PSTAB_0151 or PSTAB_1620 | -
(S)-3-Hydroxytetradecanoyl-CoA hydro-lyase | H2O + trans-tetradec-2-enoyl-CoA <-> (S)-3-hydroxytetradecanoyl-CoA | intracellular | 4.2.1.17, 4.2.1.74 | PSTAB_1558 or PSTAB_1620 or PSTAB_1820 or PSTAB_2134 | -
(S)-3-Hydroxyhexadecanoyl-CoA:NAD+ oxidoreductase | H(+) + NADH(2-) + 3-oxopalmitoyl-CoA(4-) <-> NAD(+) + (S)-3-hydroxypalmitoyl-CoA | intracellular | 1.1.1.211, 1.1.1.35 | PSTAB_0151 or PSTAB_1620 | -
(S)-3-Hydroxyhexadecanoyl-CoA hydro-lyase | H2O + (E)-hexadec-2-enoyl-CoA <-> (S)-3-hydroxypalmitoyl-CoA | intracellular | 4.2.1.17, 4.2.1.74 | PSTAB_1558 or PSTAB_1620 or PSTAB_1820 or PSTAB_2134 | -
hexadecanoyl-CoA:NADP+ trans-2-oxidoreductase | H(+) + (E)-hexadec-2-enoyl-CoA + NADPH <-> NADP(+) + palmitoyl-CoA | intracellular | 1.3.1.38, 1.3.1.8 | PSTAB_1551 | -
trans-Tetradec-2-enoyl-CoA reductase | H(+) + NADPH + trans-tetradec-2-enoyl-CoA <-> myristoyl-CoA(4-) + NADP(+) | intracellular | 1.3.1.38, 1.3.1.8 | PSTAB_1551 | -
trans-Dodec-2-enoyl-CoA reductase | H(+) + NADPH + trans-dodec-2-enoyl-CoA(4-) <-> lauroyl-CoA(4-) + NADP(+) | intracellular | 1.3.1.38, 1.3.1.8 | PSTAB_1551 | -
trans-Dec-2-enoyl-CoA reductase | H(+) + trans-dec-2-enoyl-CoA + NADPH <-> decanoyl-CoA + NADP(+) | intracellular | 1.3.1.38, 1.3.1.8 | PSTAB_1551 | -
trans-Oct-2-enoyl-CoA reductase | H(+) + NADPH + trans-oct-2-enoyl-CoA <-> octanoyl-CoA(4-) + NADP(+) | intracellular | 1.3.1.38, 1.3.1.8 | PSTAB_1551 | -
trans-Hex-2-enoyl-CoA reductase | H(+) + NADPH + trans-hex-2-enoyl-CoA <-> NADP(+) + hexanoyl-CoA | intracellular | 1.3.1.38, 1.3.1.8 | PSTAB_1551 or PSTAB_3829 | -
Palmitoyl-CoA hydrolase | H2O + palmitoyl-CoA <-> H(+) + palmitate + CoA | intracellular | 3.1.2.2, 3.1.2.22 | PSTAB_3988 or PSTAB_0777 or PSTAB_1919 or PSTAB_3001 or PSTAB_3002 | -

Genes: PSTAB_1811, PSTAB_2403, PSTAB_3259, PSTAB_0151, PSTAB_1620, PSTAB_1558, PSTAB_1820, PSTAB_2134, PSTAB_3988, PSTAB_0777, PSTAB_1919, PSTAB_3001, PSTAB_3002, PSTAB_1551, PSTAB_3829